One subsystem of fwgem Ectocarpus sp6 SP, a genome-scale metabolic model of Ectocarpus: 3 reactions and 10 genes.

reaction | equation | compartment | EC | gene rule | PMID
hexokinase | D-glucopyranose + ATP → D-glucopyranose 6-phosphate + ADP + H+ | cytosol | - | (Ecto_sp6_S_contig11_1385_1) or (Ecto_sp6_S_contig35_10386_1) or (Ecto_sp6_S_contig24_7495_1) | -
alpha-D-Glucose 1-phosphate 1,6-phosphomutase | α-D-glucopyranose 1-phosphate ⇌ D-glucopyranose 6-phosphate | cytosol | - | (Ecto_sp6_S_contig41_11895_1) or (Ecto_sp6_S_contig21_6546_1) or (Ecto_sp6_S_contig8_17175_1) or (Ecto_sp6_S_contig4_11474_1) or (Ecto_sp6_S_contig133_3063_1) or (Ecto_sp6_S_contig133_3063_1 and Ecto_sp6_S_contig162_4680_1) | -
RXN-19947 | an α-limit dextrin → a debranched α-limit dextrin | cytosol | - | Ecto_sp6_S_contig6_14720_1 | -

Subsystem: glycogen degradation II